One subsystem of Clostridium_paraputrificum (ChildrenGutMicrobialGEMs), a genome-scale metabolic model of Clostridium paraputrificum: 3 reactions.

- L-Glutamate <=> D-Glutamate in the cytosol. L-Glutamate racemase (EC 5.1.1.3), no gene assigned.
- ATP + D-Glutamate + UDP-N-acetylmuramoyl-L-alanine => H+ + ADP + Phosphate + UDP-N-acetylmuramoyl-L-alanyl-D-glutamate in the cytosol. UDP-N-acetylmuramoyl-L-alanine:D-glutamate ligase(ADP-forming) (EC 6.3.2.9), no gene assigned.
- ATP + L-Alanine + UDP-MurNAc => H+ + ADP + Phosphate + UDP-N-acetylmuramoyl-L-alanine in the cytosol. UDP-N-acetylmuramate:L-alanine ligase (ADP-forming) (EC 6.3.2.8), no gene assigned.

Subsystem: D-Glutamine and D-glutamate metabolism